One subsystem of O_786 (SysBioChalmers/EnzymeConstrained_humanModels), a genome-scale metabolic model of Homo sapiens: 1747 reactions and 337 genes (part 1 of 9).

1. HMR_7300
   (alpha-D-mannosyl)7-beta-D-mannosyl-diacetylchitobiosyl-L-asparagine, isoform B (protein) [endoplasmic reticulum] -> (alpha-D-mannosyl)7-beta-D-mannosyl-diacetylchitobiosyl-L-asparagine, isoform B (protein) [Golgi apparatus]

2. HMR_3481
   phytanoyl-CoA [cytosol] <-> phytanoyl-CoA [peroxisome]
   Genes: SCP2

3. HMR_1593
   7alpha,12alpha-dihydroxycholest-4-en-3-one [cytosol] <-> 7alpha,12alpha-dihydroxycholest-4-en-3-one [endoplasmic reticulum]
   Evidence: PMID 12543708

4. HMR_1622
   3alpha,7alpha,12alpha-trihydroxy-5beta-cholestanate [cytosol] + ATP [cytosol] + H2O [cytosol] -> 3alpha,7alpha,12alpha-trihydroxy-5beta-cholestanate [peroxisome] + ADP [cytosol] + H+ [cytosol] + Pi [cytosol]
   Genes: ABCD3
   Evidence: PMID 17173541

5. Lipid, Flip-Flop Intracellular Transport, EC 2.3.1.21
   3alpha,7alpha,12alpha-trihydroxy-5beta-cholestanate [mitochondria] <-> 3alpha,7alpha,12alpha-trihydroxy-5beta-cholestanate [peroxisome]
   Evidence: PMID 12840657

6. 7Alpha-Hydroxycholest-4-En-3-One 12Alpha-Hydroxylase, EC 1.14.13.95
   25(R)THCA-CoA [cytosol] <-> 25(R)THCA-CoA [mitochondria]
   Genes: CYP8B1
   Evidence: PMID 12543708

7. HMR_1656
   choloyl-CoA [cytosol] <-> choloyl-CoA [peroxisome]
   Evidence: PMID 10884298, 6469982

8. HMR_1694, EC 2.3.1.176, 2.3.1.16
   3alpha,7alpha-dihydroxy-5beta-cholestanate [cytosol] <-> 3alpha,7alpha-dihydroxy-5beta-cholestanate [mitochondria]
   Genes: ACAA1 or HADHB or MYO5B or ACAA2
   Evidence: PMID 12543708

9. HMR_1696
   3alpha,7alpha-dihydroxy-5beta-cholestanate [cytosol] + ATP [cytosol] + H2O [cytosol] -> 3alpha,7alpha-dihydroxy-5beta-cholestanate [peroxisome] + ADP [cytosol] + H+ [cytosol] + Pi [cytosol]
   Genes: ABCD3
   Evidence: PMID 17173541

10. HMR_1717
   chenodeoxycholoyl-CoA [cytosol] <-> chenodeoxycholoyl-CoA [peroxisome]
   Evidence: PMID 10884298, 6469982

11. HMR_4271, EC 1.6.1.1, 1.6.1.2
   NADH [mitochondria] + NADP+ [mitochondria] + H+ [inner mitochondria] -> H+ [mitochondria] + NAD+ [mitochondria] + NADPH [mitochondria]
   Genes: NNT
   Evidence: PMID 10216162, 12223207

12. HMR_0004
   1-acylglycerol-chylomicron pool [extracellular] -> 1-acylglycerol-chylomicron pool [cytosol]

13. HMR_0006, EC 3.1.1.34, 3.1.1.23
   VLDL -> 10385 TAG-VLDL pool + VLDL remnant  (extracellular)
   Genes: MGLL or ABHD12 or SDC1 or HSPG2 or ABHD6

14. HMR_5241
   VLDL remnant [extracellular] -> VLDL remnant [lysosome]
   Genes: LDLR

15. HMR_0009
   1-acylglycerol-VLDL pool [extracellular] -> 1-acylglycerol-VLDL pool [cytosol]

16. HMR 0015
   NEFA blood pool in -> 0.0048 (10Z)-heptadecenoic acid + 0.0016 (11Z,14Z)-eicosadienoic acid + 0.0016 (11Z,14Z,17Z)-eicosatrienoic acid + 0.0001 (13Z)-eicosenoic acid + 0.0001 (13Z)-octadecenoic acid + 0.0001 (13Z,16Z)-docosadienoic acid + 0.0001 (4Z,7Z,10Z,13Z,16Z)-DPA + 0.0001 (6Z,9Z)-octadecadienoic acid + 0.0001 (6Z,9Z,12Z,15Z,18Z)-TPA + 0.0001 (6Z,9Z,12Z,15Z,18Z,21Z)-THA + 0.0001 (7Z)-octadecenoic acid + 0.0001 (7Z)-tetradecenoic acid + 0.0001 (9E)-tetradecenoic acid + 0.0001 (9Z,12Z,15Z,18Z)-TTA + 0.0001 (9Z,12Z,15Z,18Z,21Z)-TPA + 0.0001 10,13,16,19-docosatetraenoic acid + 0.0001 10,13,16-docosatriynoic acid + 0.0001 12,15,18,21-tetracosatetraenoic acid + 0.0001 13,16,19-docosatrienoic acid + 0.0001 7-palmitoleic acid + 0.0001 8,11-eicosadienoic acid + 0.0001 9-eicosenoic acid + 0.0001 9-heptadecylenic acid + 0.0017 adrenic acid + 0.0137 arachidonate + 0.0007 behenic acid + 0.0005 cerotic acid + 0.0001 cis-cetoleic acid + 0.0002 cis-erucic acid + 0.0001 cis-gondoic acid + 0.0001 cis-vaccenic acid + 0.0046 DHA + 0.0025 dihomo-gamma-linolenate + 0.0019 DPA + 0.0011 eicosanoate + 0.0001 elaidate + 0.002 EPA + 0.0048 gamma-linolenate + 0.0001 henicosanoic acid + 0.0034 lauric acid + 0.0012 lignocerate + 0.071 linoleate + 0.0005 linolenate + 0.0056 margaric acid + 0.0005 mead acid + 0.0283 myristic acid + 0.0003 nervonic acid + 0.0001 nonadecylic acid + 0.3746 oleate + 0.0001 omega-3-arachidonic acid + 0.2949 palmitate + 0.0686 palmitolate + 0.003 pentadecylic acid + 0.0001 physeteric acid + 0.1031 stearate + 0.0001 stearidonic acid + 0.0002 tricosanoic acid + 0.0001 tridecylic acid + 0.0001 ximenic acid  (extracellular)

17. HMR 0240
   (10Z)-heptadecenoic acid [extracellular] -> (10Z)-heptadecenoic acid [cytosol]
   Genes: SLC27A1 or FABP5 or SLC27A4 or FABP6

18. HMR 0243
   (10Z)-heptadecenoic acid [cytosol] + ATP [cytosol] + H2O [cytosol] -> (10Z)-heptadecenoic acid [extracellular] + ADP [cytosol] + H+ [cytosol] + Pi [cytosol]
   Genes: ABCA1

19. HMR 0428
   (11Z,14Z)-eicosadienoic acid [extracellular] -> (11Z,14Z)-eicosadienoic acid [cytosol]
   Genes: SLC27A1 or FABP5 or SLC27A4 or FABP6

20. HMR 0431
   (11Z,14Z)-eicosadienoic acid [cytosol] + ATP [cytosol] + H2O [cytosol] -> (11Z,14Z)-eicosadienoic acid [extracellular] + ADP [cytosol] + H+ [cytosol] + Pi [cytosol]
   Genes: ABCA1

21. HMR 0380
   (11Z,14Z,17Z)-eicosatrienoic acid [extracellular] -> (11Z,14Z,17Z)-eicosatrienoic acid [cytosol]
   Genes: SLC27A1 or FABP5 or SLC27A4 or FABP6

22. HMR 0383
   (11Z,14Z,17Z)-eicosatrienoic acid [cytosol] + ATP [cytosol] + H2O [cytosol] -> (11Z,14Z,17Z)-eicosatrienoic acid [extracellular] + ADP [cytosol] + H+ [cytosol] + Pi [cytosol]
   Genes: ABCA1

23. HMR 0288
   (13Z)-eicosenoic acid [extracellular] -> (13Z)-eicosenoic acid [cytosol]
   Genes: SLC27A1 or FABP5 or SLC27A4 or FABP6

24. HMR 0291
   (13Z)-eicosenoic acid [cytosol] + ATP [cytosol] + H2O [cytosol] -> (13Z)-eicosenoic acid [extracellular] + ADP [cytosol] + H+ [cytosol] + Pi [cytosol]
   Genes: ABCA1

25. HMR 0254
   (13Z)-octadecenoic acid [extracellular] -> (13Z)-octadecenoic acid [cytosol]
   Genes: SLC27A1 or FABP5 or SLC27A4 or FABP6

26. HMR 0257
   (13Z)-octadecenoic acid [cytosol] + ATP [cytosol] + H2O [cytosol] -> (13Z)-octadecenoic acid [extracellular] + ADP [cytosol] + H+ [cytosol] + Pi [cytosol]
   Genes: ABCA1

27. HMR 0432
   (13Z,16Z)-docosadienoic acid [extracellular] -> (13Z,16Z)-docosadienoic acid [cytosol]
   Genes: SLC27A1 or FABP5 or SLC27A4 or FABP6

28. HMR 0435
   (13Z,16Z)-docosadienoic acid [cytosol] + ATP [cytosol] + H2O [cytosol] -> (13Z,16Z)-docosadienoic acid [extracellular] + ADP [cytosol] + H+ [cytosol] + Pi [cytosol]
   Genes: ABCA1

29. HMR_0424
   (4Z,7Z,10Z,13Z,16Z)-DPA [extracellular] -> (4Z,7Z,10Z,13Z,16Z)-DPA [cytosol]
   Genes: SLC27A1 or FABP5 or SLC27A4 or FABP6

30. HMR 0427
   (4Z,7Z,10Z,13Z,16Z)-DPA [cytosol] + ATP [cytosol] + H2O [cytosol] -> (4Z,7Z,10Z,13Z,16Z)-DPA [extracellular] + ADP [cytosol] + H+ [cytosol] + Pi [cytosol]
   Genes: ABCA1

31. HMR_0274
   (6Z,9Z)-octadecadienoic acid [extracellular] -> (6Z,9Z)-octadecadienoic acid [cytosol]
   Genes: SLC27A1 or FABP5 or SLC27A4 or FABP6

32. HMR 0277
   (6Z,9Z)-octadecadienoic acid [cytosol] + ATP [cytosol] + H2O [cytosol] -> (6Z,9Z)-octadecadienoic acid [extracellular] + ADP [cytosol] + H+ [cytosol] + Pi [cytosol]
   Genes: ABCA1

33. HMR_0420
   (6Z,9Z,12Z,15Z,18Z)-TPA [extracellular] -> (6Z,9Z,12Z,15Z,18Z)-TPA [cytosol]
   Genes: SLC27A1 or FABP5 or SLC27A4 or FABP6

34. HMR 0423
   (6Z,9Z,12Z,15Z,18Z)-TPA [cytosol] + ATP [cytosol] + H2O [cytosol] -> (6Z,9Z,12Z,15Z,18Z)-TPA [extracellular] + ADP [cytosol] + H+ [cytosol] + Pi [cytosol]
   Genes: ABCA1

35. HMR_0372
   (6Z,9Z,12Z,15Z,18Z,21Z)-THA [extracellular] -> (6Z,9Z,12Z,15Z,18Z,21Z)-THA [cytosol]
   Genes: SLC27A1 or FABP5 or SLC27A4 or FABP6

36. HMR 0375
   (6Z,9Z,12Z,15Z,18Z,21Z)-THA [cytosol] + ATP [cytosol] + H2O [cytosol] -> (6Z,9Z,12Z,15Z,18Z,21Z)-THA [extracellular] + ADP [cytosol] + H+ [cytosol] + Pi [cytosol]
   Genes: ABCA1

37. HMR 0270
   (7Z)-octadecenoic acid [extracellular] -> (7Z)-octadecenoic acid [cytosol]
   Genes: SLC27A1 or FABP5 or SLC27A4 or FABP6

38. HMR 0273
   (7Z)-octadecenoic acid [cytosol] + ATP [cytosol] + H2O [cytosol] -> (7Z)-octadecenoic acid [extracellular] + ADP [cytosol] + H+ [cytosol] + Pi [cytosol]
   Genes: ABCA1

39. HMR 0203
   (7Z)-tetradecenoic acid [extracellular] -> (7Z)-tetradecenoic acid [cytosol]
   Genes: SLC27A1 or FABP5 or SLC27A4 or FABP6

40. HMR 0207
   (7Z)-tetradecenoic acid [cytosol] + ATP [cytosol] + H2O [cytosol] -> (7Z)-tetradecenoic acid [extracellular] + ADP [cytosol] + H+ [cytosol] + Pi [cytosol]
   Genes: ABCA1

41. HMR_0199
   (9E)-tetradecenoic acid [extracellular] -> (9E)-tetradecenoic acid [cytosol]
   Genes: SLC27A1 or FABP5 or SLC27A4 or FABP6

42. HMR_0202
   (9E)-tetradecenoic acid [cytosol] + ATP [cytosol] + H2O [cytosol] -> (9E)-tetradecenoic acid [extracellular] + ADP [cytosol] + H+ [cytosol] + Pi [cytosol]
   Genes: ABCA1

43. HMR_0416
   (9Z,12Z,15Z,18Z)-TTA [extracellular] -> (9Z,12Z,15Z,18Z)-TTA [cytosol]
   Genes: SLC27A1 or FABP5 or SLC27A4 or FABP6

44. HMR 0419
   (9Z,12Z,15Z,18Z)-TTA [cytosol] + ATP [cytosol] + H2O [cytosol] -> (9Z,12Z,15Z,18Z)-TTA [extracellular] + ADP [cytosol] + H+ [cytosol] + Pi [cytosol]
   Genes: ABCA1

45. HMR_0368
   (9Z,12Z,15Z,18Z,21Z)-TPA [extracellular] -> (9Z,12Z,15Z,18Z,21Z)-TPA [cytosol]
   Genes: SLC27A1 or FABP5 or SLC27A4 or FABP6

46. HMR 0371
   (9Z,12Z,15Z,18Z,21Z)-TPA [cytosol] + ATP [cytosol] + H2O [cytosol] -> (9Z,12Z,15Z,18Z,21Z)-TPA [extracellular] + ADP [cytosol] + H+ [cytosol] + Pi [cytosol]
   Genes: ABCA1

47. HMR 0388
   10,13,16,19-docosatetraenoic acid [extracellular] -> 10,13,16,19-docosatetraenoic acid [cytosol]
   Genes: SLC27A1 or FABP5 or SLC27A4 or FABP6

48. HMR 0391
   10,13,16,19-docosatetraenoic acid [cytosol] + ATP [cytosol] + H2O [cytosol] -> 10,13,16,19-docosatetraenoic acid [extracellular] + ADP [cytosol] + H+ [cytosol] + Pi [cytosol]
   Genes: ABCA1

49. HMR 0436
   10,13,16-docosatriynoic acid [extracellular] -> 10,13,16-docosatriynoic acid [cytosol]
   Genes: SLC27A1 or FABP5 or SLC27A4 or FABP6

50. HMR 0439
   10,13,16-docosatriynoic acid [cytosol] + ATP [cytosol] + H2O [cytosol] -> 10,13,16-docosatriynoic acid [extracellular] + ADP [cytosol] + H+ [cytosol] + Pi [cytosol]
   Genes: ABCA1

51. HMR 0392
   12,15,18,21-tetracosatetraenoic acid [extracellular] -> 12,15,18,21-tetracosatetraenoic acid [cytosol]
   Genes: SLC27A1 or FABP5 or SLC27A4 or FABP6

52. HMR 0395
   12,15,18,21-tetracosatetraenoic acid [cytosol] + ATP [cytosol] + H2O [cytosol] -> 12,15,18,21-tetracosatetraenoic acid [extracellular] + ADP [cytosol] + H+ [cytosol] + Pi [cytosol]
   Genes: ABCA1

53. HMR 0384
   13,16,19-docosatrienoic acid [extracellular] -> 13,16,19-docosatrienoic acid [cytosol]
   Genes: SLC27A1 or FABP5 or SLC27A4 or FABP6

54. HMR 0387
   13,16,19-docosatrienoic acid [cytosol] + ATP [cytosol] + H2O [cytosol] -> 13,16,19-docosatrienoic acid [extracellular] + ADP [cytosol] + H+ [cytosol] + Pi [cytosol]
   Genes: ABCA1

55. HMR 0232
   7-palmitoleic acid [extracellular] -> 7-palmitoleic acid [cytosol]
   Genes: SLC27A1 or FABP5 or SLC27A4 or FABP6

56. HMR 0235
   7-palmitoleic acid [cytosol] + ATP [cytosol] + H2O [cytosol] -> 7-palmitoleic acid [extracellular] + ADP [cytosol] + H+ [cytosol] + Pi [cytosol]
   Genes: ABCA1

57. HMR 0300
   8,11-eicosadienoic acid [extracellular] -> 8,11-eicosadienoic acid [cytosol]
   Genes: SLC27A1 or FABP5 or SLC27A4 or FABP6

58. HMR 0303
   8,11-eicosadienoic acid [cytosol] + ATP [cytosol] + H2O [cytosol] -> 8,11-eicosadienoic acid [extracellular] + ADP [cytosol] + H+ [cytosol] + Pi [cytosol]
   Genes: ABCA1

59. HMR 0296
   9-eicosenoic acid [extracellular] -> 9-eicosenoic acid [cytosol]
   Genes: SLC27A1 or FABP5 or SLC27A4 or FABP6

60. HMR 0299
   9-eicosenoic acid [cytosol] + ATP [cytosol] + H2O [cytosol] -> 9-eicosenoic acid [extracellular] + ADP [cytosol] + H+ [cytosol] + Pi [cytosol]
   Genes: ABCA1

61. HMR 0244
   9-heptadecylenic acid [extracellular] -> 9-heptadecylenic acid [cytosol]
   Genes: SLC27A1 or FABP5 or SLC27A4 or FABP6

62. HMR 0247
   9-heptadecylenic acid [cytosol] + ATP [cytosol] + H2O [cytosol] -> 9-heptadecylenic acid [extracellular] + ADP [cytosol] + H+ [cytosol] + Pi [cytosol]
   Genes: ABCA1

63. HMR_0412
   adrenic acid [extracellular] -> adrenic acid [cytosol]
   Genes: SLC27A1 or FABP5 or SLC27A4 or FABP6

64. HMR 0415
   adrenic acid [cytosol] + ATP [cytosol] + H2O [cytosol] -> ADP [cytosol] + adrenic acid [extracellular] + H+ [cytosol] + Pi [cytosol]
   Genes: ABCA1

65. HMR_8944, EC 6.2.1.-
   adrenic acid [extracellular] + Na+ [extracellular] -> adrenic acid [cytosol] + Na+ [cytosol]
   Genes: SLC27A1 or SLC27A4

66. HMR_0408
   arachidonate [extracellular] -> arachidonate [cytosol]
   Genes: SLC27A1 or FABP5 or SLC27A4 or FABP6
   Evidence: PMID 12883891, 12856180, 11023036, 1554704, 18021224, 4553030, 793184, 8725559, 8781017, 12739169

67. HMR_0411
   arachidonate [cytosol] + ATP [cytosol] + H2O [cytosol] -> ADP [cytosol] + arachidonate [extracellular] + H+ [cytosol] + Pi [cytosol]
   Genes: ABCA1
   Evidence: PMID 16858612

68. HMR_8943, EC 6.2.1.-
   arachidonate [extracellular] + Na+ [extracellular] -> arachidonate [cytosol] + Na+ [cytosol]
   Genes: SLC27A1 or SLC27A4

69. ATP-Binding Cassette (ABC) Tcdb:3.A.1.203.3
   arachidonate [cytosol] + ATP [cytosol] + H2O [cytosol] -> ADP [cytosol] + arachidonate [peroxisome] + H+ [cytosol] + Pi [cytosol]
   Genes: ABCD1
   Evidence: PMID 18619829

70. Arachidonate (N-C18:1) Transport by FATP
   arachidonate [extracellular] + ATP [cytosol] + CoA [cytosol] -> AMP [cytosol] + arachidonyl-CoA [cytosol] + PPi [cytosol]
   Genes: SLC27A1 or SLC27A4

71. HMR_3014
   arachidonyl-CoA [cytosol] + ATP [cytosol] + H2O [cytosol] -> ADP [cytosol] + arachidonyl-CoA [peroxisome] + H+ [cytosol] + Pi [cytosol]
   Genes: IDH3G or ABCD1 or SLC6A8 or DUSP9 or SSR4 or BCAP31 or PLXNB3 or L1CAM
   Evidence: PMID 18619829

72. HMR_0312
   behenic acid [extracellular] -> behenic acid [cytosol]
   Genes: SLC27A1 or FABP5 or SLC27A4 or FABP6

73. HMR 0317
   ATP [cytosol] + behenic acid [cytosol] + H2O [cytosol] -> ADP [cytosol] + behenic acid [extracellular] + H+ [cytosol] + Pi [cytosol]
   Genes: ABCA1

74. HMR_0340
   cerotic acid [extracellular] -> cerotic acid [cytosol]
   Genes: SLC27A1 or FABP5 or SLC27A4 or FABP6

75. HMR 0343
   ATP [cytosol] + cerotic acid [cytosol] + H2O [cytosol] -> ADP [cytosol] + cerotic acid [extracellular] + H+ [cytosol] + Pi [cytosol]
   Genes: ABCA1

76. HMR 0322
   cis-cetoleic acid [extracellular] -> cis-cetoleic acid [cytosol]
   Genes: SLC27A1 or FABP5 or SLC27A4 or FABP6

77. HMR 0325
   ATP [cytosol] + cis-cetoleic acid [cytosol] + H2O [cytosol] -> ADP [cytosol] + cis-cetoleic acid [extracellular] + H+ [cytosol] + Pi [cytosol]
   Genes: ABCA1

78. HMR_0318
   cis-erucic acid [extracellular] -> cis-erucic acid [cytosol]
   Genes: SLC27A1 or FABP5 or SLC27A4 or FABP6

79. HMR 0321
   ATP [cytosol] + cis-erucic acid [cytosol] + H2O [cytosol] -> ADP [cytosol] + cis-erucic acid [extracellular] + H+ [cytosol] + Pi [cytosol]
   Genes: ABCA1

80. HMR 0292
   cis-gondoic acid [extracellular] -> cis-gondoic acid [cytosol]
   Genes: SLC27A1 or FABP5 or SLC27A4 or FABP6

81. HMR_0295
   ATP [cytosol] + cis-gondoic acid [cytosol] + H2O [cytosol] -> ADP [cytosol] + cis-gondoic acid [extracellular] + H+ [cytosol] + Pi [cytosol]
   Genes: ABCA1

82. Transport of 11-Cis-Eicosenoate, Active
   ATP [cytosol] + cis-gondoic acid [extracellular] + H2O [cytosol] -> ADP [cytosol] + cis-gondoic acid [cytosol] + H+ [cytosol] + Pi [cytosol]
   Genes: SLC27A1 or SLC27A4
   Evidence: PMID 16868315, 17901542, 17495600

83. HMR_0258
   cis-vaccenic acid [extracellular] -> cis-vaccenic acid [cytosol]
   Genes: SLC27A1 or FABP5 or SLC27A4 or FABP6

84. HMR 0261
   ATP [cytosol] + cis-vaccenic acid [cytosol] + H2O [cytosol] -> ADP [cytosol] + cis-vaccenic acid [extracellular] + H+ [cytosol] + Pi [cytosol]
   Genes: ABCA1

85. HMR_0376
   DHA [extracellular] -> DHA [cytosol]
   Genes: SLC27A1 or FABP5 or SLC27A4 or FABP6

86. HMR_0379
   ATP [cytosol] + DHA [cytosol] + H2O [cytosol] -> ADP [cytosol] + DHA [extracellular] + H+ [cytosol] + Pi [cytosol]
   Genes: ABCA1

87. HMR_8945, EC 6.2.1.-
   DHA [extracellular] + Na+ [extracellular] -> DHA [cytosol] + Na+ [cytosol]
   Genes: SLC27A1 or SLC27A4

88. HMR_0404
   dihomo-gamma-linolenate [extracellular] -> dihomo-gamma-linolenate [cytosol]
   Genes: SLC27A1 or FABP5 or SLC27A4 or FABP6
   Evidence: PMID 12856180, 12883891, 11023036, 1554704, 18021224, 4553030, 793184, 8725559, 8781017, 12739169

89. HMR_0407
   ATP [cytosol] + dihomo-gamma-linolenate [cytosol] + H2O [cytosol] -> ADP [cytosol] + dihomo-gamma-linolenate [extracellular] + H+ [cytosol] + Pi [cytosol]
   Genes: ABCA1
   Evidence: PMID 16858612

90. HMR_0364
   DPA [extracellular] -> DPA [cytosol]
   Genes: SLC27A1 or FABP5 or SLC27A4 or FABP6

91. HMR 0367
   ATP [cytosol] + DPA [cytosol] + H2O [cytosol] -> ADP [cytosol] + DPA [extracellular] + H+ [cytosol] + Pi [cytosol]
   Genes: ABCA1

92. HMR_0282
   eicosanoate [extracellular] -> eicosanoate [cytosol]
   Genes: SLC27A1 or FABP5 or SLC27A4 or FABP6

93. HMR 0287
   ATP [cytosol] + eicosanoate [cytosol] + H2O [cytosol] -> ADP [cytosol] + eicosanoate [extracellular] + H+ [cytosol] + Pi [cytosol]
   Genes: ABCA1

94. HMR_8942, EC 6.2.1.-
   eicosanoate [extracellular] + Na+ [extracellular] -> eicosanoate [cytosol] + Na+ [cytosol]
   Genes: SLC27A1 or SLC27A4

95. HMR_0266
   elaidate [extracellular] -> elaidate [cytosol]
   Genes: SLC27A1 or FABP5 or SLC27A4 or FABP6
   Evidence: PMID 12856180, 12883891, 11023036, 1554704, 18021224, 4553030, 793184, 8725559, 8781017, 12739169

96. HMR_0269
   ATP [cytosol] + elaidate [cytosol] + H2O [cytosol] -> ADP [cytosol] + elaidate [extracellular] + H+ [cytosol] + Pi [cytosol]
   Genes: ABCA1
   Evidence: PMID 16858612

97. HMR_0360
   EPA [extracellular] -> EPA [cytosol]
   Genes: SLC27A1 or FABP5 or SLC27A4 or FABP6

98. HMR 0363
   ATP [cytosol] + EPA [cytosol] + H2O [cytosol] -> ADP [cytosol] + EPA [extracellular] + H+ [cytosol] + Pi [cytosol]
   Genes: ABCA1

99. HMR_2575
   EPA [cytosol] <-> EPA [peroxisome]

100. HMR_2564
   EPA [cytosol] <-> EPA [nucleus]

101. Prostaglandin-Endoperoxide Synthase, EC 1.14.99.1
   EPA + H+ + NADPH + O2 -> (18R)-HEPE + H2O + NADP+  (cytosol)
   Genes: PTGS1

102. Transport (ATP-Dependent) into Extracellular Space, EC 3.6.3.44
   (18R)-HEPE [cytosol] + ATP [cytosol] + H2O [cytosol] -> ADP [cytosol] + H+ [cytosol] + Pi [cytosol] + (18R)-HEPE [extracellular]
   Genes: ABCC1 or ABCC4
   Evidence: PMID 18353444, 23945567

103. HMR_0400
   gamma-linolenate [extracellular] -> gamma-linolenate [cytosol]
   Genes: SLC27A1 or FABP5 or SLC27A4 or FABP6
   Evidence: PMID 12883891, 12856180, 11023036, 1554704, 18021224, 4553030, 793184, 8725559, 8781017, 12739169

104. HMR_0403
   ATP [cytosol] + gamma-linolenate [cytosol] + H2O [cytosol] -> ADP [cytosol] + gamma-linolenate [extracellular] + H+ [cytosol] + Pi [cytosol]
   Genes: ABCA1
   Evidence: PMID 16858612

105. HMR 0308
   henicosanoic acid [extracellular] -> henicosanoic acid [cytosol]
   Genes: SLC27A1 or FABP5 or SLC27A4 or FABP6

106. HMR 0311
   ATP [cytosol] + H2O [cytosol] + henicosanoic acid [cytosol] -> ADP [cytosol] + H+ [cytosol] + henicosanoic acid [extracellular] + Pi [cytosol]
   Genes: ABCA1

107. HMR_0187
   lauric acid [extracellular] -> lauric acid [cytosol]
   Genes: SLC27A1 or FABP5 or SLC27A4 or FABP6
   Evidence: PMID 12856180, 12883891, 11023036, 1554704, 18021224, 4553030, 793184, 8725559, 8781017, 12739169

108. HMR_0190
   ATP [cytosol] + H2O [cytosol] + lauric acid [cytosol] -> ADP [cytosol] + H+ [cytosol] + lauric acid [extracellular] + Pi [cytosol]
   Genes: CA12 or CA2 or NAE1 or ABCA1 or AP1G1 or CA5B or CA13
   Evidence: PMID 16858612

109. HMR_0330
   lignocerate [extracellular] -> lignocerate [cytosol]
   Genes: SLC27A1 or FABP5 or SLC27A4 or FABP6
   Evidence: PMID 12856180, 12883891, 11023036, 1554704, 18021224, 4553030, 793184, 8725559, 8781017, 12739169

110. HMR_0335
   ATP [cytosol] + H2O [cytosol] + lignocerate [cytosol] -> ADP [cytosol] + H+ [cytosol] + lignocerate [extracellular] + Pi [cytosol]
   Genes: ABCA1
   Evidence: PMID 16858612

111. HMR_8946, EC 6.2.1.-
   lignocerate [extracellular] + Na+ [extracellular] -> lignocerate [cytosol] + Na+ [cytosol]
   Genes: SLC27A1 or SLC27A4

112. Lignocerate Transport by FATP
   ATP [cytosol] + CoA [cytosol] + lignocerate [extracellular] -> AMP [cytosol] + PPi [cytosol] + tetracosanoyl-CoA [cytosol]
   Genes: SLC27A1

113. HMR_3019
   tetracosanoyl-CoA [cytosol] <-> tetracosanoyl-CoA [peroxisome]
   Genes: ABCD1

114. HMR_0396
   linoleate [extracellular] -> linoleate [cytosol]
   Genes: SLC27A1 or FABP5 or SLC27A4 or FABP6
   Evidence: PMID 12883891, 12856180, 11023036, 1554704, 18021224, 4553030, 793184, 8725559, 8781017, 12739169

115. HMR_0399
   ATP [cytosol] + H2O [cytosol] + linoleate [cytosol] -> ADP [cytosol] + H+ [cytosol] + linoleate [extracellular] + Pi [cytosol]
   Genes: ABCA1
   Evidence: PMID 16858612

116. Uptake of Linoleic Acid
   ATP [cytosol] + CoA [cytosol] + linoleate [extracellular] -> AMP [cytosol] + linoleoyl-CoA [cytosol] + PPi [cytosol]
   Genes: SLC27A4
   Evidence: PMID 10518211, 20086080, 12856180

117. HMR_3013
   ATP [cytosol] + H2O [cytosol] + linoleoyl-CoA [cytosol] -> ADP [cytosol] + H+ [cytosol] + linoleoyl-CoA [peroxisome] + Pi [cytosol]
   Genes: IDH3G or ABCD1 or SLC6A8 or DUSP9 or SSR4 or BCAP31 or PLXNB3 or L1CAM
   Evidence: PMID 18619829

118. HMR 0019
   cholesterol-ester pool [extracellular] -> cholesterol-ester pool [lysosome]
   Genes: SCARB1

119. HMR 0164
   valeric acid [extracellular] <-> valeric acid [cytosol]
   Genes: SLC27A1 or FABP5 or SLC27A4 or FABP6

120. HMR 0167
   hexanoic acid [extracellular] <-> hexanoic acid [cytosol]
   Genes: SLC27A1 or FABP5 or SLC27A4 or FABP6

121. HMR 0170
   heptylic acid [extracellular] <-> heptylic acid [cytosol]
   Genes: SLC27A1 or FABP5 or SLC27A4 or FABP6

122. HMR_0173
   octanoic acid [extracellular] <-> octanoic acid [cytosol]
   Genes: SLC27A1 or FABP5 or SLC27A4 or FABP6

123. HMR 0176
   nonanoic acid [extracellular] <-> nonanoic acid [cytosol]
   Genes: SLC27A1 or FABP5 or SLC27A4 or FABP6

124. HMR 0183
   undecylic acid [extracellular] <-> undecylic acid [cytosol]
   Genes: SLC27A1 or FABP5 or SLC27A4 or FABP6

125. HMR_0440
   phytanic acid [extracellular] -> phytanic acid [cytosol]

126. HMR 3478
   phytanic acid [cytosol] -> phytanic acid [peroxisome]

127. HMR 0770
   glucosylceramide pool [cytosol] <-> glucosylceramide pool [extracellular]
   Genes: GLTP

128. HMR_1082
   leukotriene C4 [cytosol] -> leukotriene C4 [extracellular]
   Genes: ABCC1
   Evidence: PMID 2753893, 10064732

129. HMR_3858
   D-lactate [extracellular] + H+ [extracellular] -> D-lactate [cytosol] + H+ [cytosol]
   Genes: SLC16A6 or SLC16A7 or SLC16A3 or SLC16A1 or SLC16A4 or SLC16A5

130. HMR_8513
   D-lactate [cytosol] + H+ [cytosol] <-> D-lactate [mitochondria] + H+ [mitochondria]
   Genes: SLC16A1

131. HMR_3959
   O2- [cytosol] <-> O2- [extracellular]

132. HMR_4321
   fructose [cytosol] <-> fructose [extracellular]
   Genes: SLC2A9 or SLC2A11 or SLC2A8
   Evidence: PMID 12750891

133. HMR_4721
   Na+ [extracellular] + pantothenate [extracellular] -> Na+ [cytosol] + pantothenate [cytosol]
   Genes: SLC5A6
   Evidence: PMID 10334869, 12603856, 17024033, 9516450

134. HMR_4858
   galactose [cytosol] <-> galactose [extracellular]
   Genes: SLC2A3 or SLC2A1 or SLC2A8 or SLC2A10
   Evidence: PMID 11780753, 11882499, 12750891, 16669350, 1701966, 3399500

135. HMR_4896
   O2 [cytosol] <-> O2 [extracellular]

136. HMR_4910
   3 Na+ [extracellular] + Pi [extracellular] -> 3 Na+ [cytosol] + Pi [cytosol]
   Genes: SLC17A3
   Evidence: PMID 12750889, 12759754, 12806205, 12811560

137. HMR_4911
   3 Na+ [extracellular] + 2 Pi [extracellular] -> 3 Na+ [cytosol] + 2 Pi [cytosol]
   Genes: SLC20A1 or SLC20A2

138. HMR_4912
   2 Na+ [extracellular] + Pi [extracellular] -> 2 Na+ [cytosol] + Pi [cytosol]
   Genes: SLC20A1 or SLC20A2

139. HMR_4919
   CO2 [cytosol] <-> CO2 [extracellular]
   Evidence: PMID 3888072, 911815

140. HMR_4938
   3 Na+ [extracellular] + succinate [extracellular] -> 3 Na+ [cytosol] + succinate [cytosol]
   Genes: SLC13A3
   Evidence: PMID 12739168, 12915942

141. HMR_4851
   AKG [cytosol] + succinate [mitochondria] <-> AKG [mitochondria] + succinate [cytosol]
   Genes: SLC25A10
   Evidence: PMID 14598172, 17173541, 18406340, 10585886, 4424886, 4441366, 5099217, 8329439

142. HMR_4852
   AKG [cytosol] + malate [mitochondria] <-> AKG [mitochondria] + malate [cytosol]
   Genes: SLC25A11
   Evidence: PMID 14598172, 17173541, 18406340, 10585886, 4424886, 4441366, 5099217, 8329439

143. HMR_6286
   AKG [mitochondria] + citrate [cytosol] + H+ [cytosol] -> AKG [cytosol] + citrate [mitochondria] + H+ [mitochondria]
   Genes: SLC25A1
   Evidence: PMID 14598172

144. HMR_6014
   AKG [cytosol] + pyruvate [extracellular] <-> AKG [extracellular] + pyruvate [cytosol]
   Genes: SLC16A6 or SLC16A7 or SLC16A3 or SLC16A1 or SLC16A4 or SLC16A5
   Evidence: PMID 12739169

145. HMR_4933
   AKG [extracellular] + Na+ [extracellular] -> AKG [cytosol] + Na+ [cytosol]
   Genes: SLC25A19
   Evidence: PMID 11287335, 11327718

146. HMR_6022
   acetate [extracellular] + AKG [cytosol] <-> acetate [cytosol] + AKG [extracellular]
   Genes: SLC16A6 or SLC16A7 or SLC16A3 or SLC16A1 or SLC16A4 or SLC16A5
   Evidence: PMID 12739169

147. HMR_6001
   acetate [cytosol] + acetoacetate [extracellular] <-> acetate [extracellular] + acetoacetate [cytosol]
   Genes: SLC16A6 or SLC16A7 or SLC16A3 or SLC16A1 or SLC16A4 or SLC16A5
   Evidence: PMID 12739169

148. HMR_4935
   acetate [extracellular] + H+ [extracellular] -> acetate [cytosol] + H+ [cytosol]
   Genes: SLC16A6 or SLC16A7 or SLC16A3 or SLC16A1 or SLC16A4 or SLC16A5
   Evidence: PMID 12107270, 12739169, 12829793, 17173541, 17245649, 18305372, 18375207, 8476015, 8557697, 9651205, 9786900

149. HMR_6008
   2-hydroxybutyrate [cytosol] + acetate [extracellular] <-> 2-hydroxybutyrate [extracellular] + acetate [cytosol]
   Genes: SLC16A6 or SLC16A7 or SLC16A3 or SLC16A1 or SLC16A4 or SLC16A5
   Evidence: PMID 12739169

150. HMR_6006
   2-hydroxybutyrate [cytosol] + acetoacetate [extracellular] <-> 2-hydroxybutyrate [extracellular] + acetoacetate [cytosol]
   Genes: SLC16A6 or SLC16A7 or SLC16A3 or SLC16A1 or SLC16A4 or SLC16A5
   Evidence: PMID 12739169

151. HMR_6007
   2-hydroxybutyrate [cytosol] + pyruvate [extracellular] <-> 2-hydroxybutyrate [extracellular] + pyruvate [cytosol]
   Genes: SLC16A6 or SLC16A7 or SLC16A3 or SLC16A1 or SLC16A4 or SLC16A5
   Evidence: PMID 12739169

152. HMR_6009
   2-hydroxybutyrate [cytosol] + formate [extracellular] <-> 2-hydroxybutyrate [extracellular] + formate [cytosol]
   Genes: SLC16A6 or SLC16A7 or SLC16A3 or SLC16A1 or SLC16A4 or SLC16A5
   Evidence: PMID 12739169

153. HMR_6010
   2-hydroxybutyrate [cytosol] + propanoate [extracellular] <-> 2-hydroxybutyrate [extracellular] + propanoate [cytosol]
   Genes: SLC16A6 or SLC16A7 or SLC16A3 or SLC16A1 or SLC16A4 or SLC16A5
   Evidence: PMID 12739169

154. HMR_6011
   2-hydroxybutyrate [cytosol] + L-lactate [extracellular] <-> 2-hydroxybutyrate [extracellular] + L-lactate [cytosol]
   Genes: SLC16A6 or SLC16A7 or SLC16A3 or SLC16A1 or SLC16A4 or SLC16A5
   Evidence: PMID 12739169

155. HMR_6012
   2-hydroxybutyrate [cytosol] + butyrate [extracellular] <-> 2-hydroxybutyrate [extracellular] + butyrate [cytosol]
   Genes: SLC16A6 or SLC16A7 or SLC16A3 or SLC16A1 or SLC16A4 or SLC16A5
   Evidence: PMID 12739169

156. HMR_6013
   2-hydroxybutyrate [cytosol] + retinoate [extracellular] <-> 2-hydroxybutyrate [extracellular] + retinoate [cytosol]
   Genes: SLC16A6 or SLC16A7 or SLC16A3 or SLC16A1 or SLC16A4 or SLC16A5
   Evidence: PMID 12739169

157. HMR_6030
   2-hydroxybutyrate [cytosol] + AKG [extracellular] <-> 2-hydroxybutyrate [extracellular] + AKG [cytosol]
   Genes: SLC16A6 or SLC16A7 or SLC16A3 or SLC16A1 or SLC16A4 or SLC16A5
   Evidence: PMID 12739169

158. HMR_6054
   (R)-3-hydroxybutanoate [cytosol] + 2-hydroxybutyrate [extracellular] <-> (R)-3-hydroxybutanoate [extracellular] + 2-hydroxybutyrate [cytosol]
   Genes: SLC16A6 or SLC16A7 or SLC16A3 or SLC16A1 or SLC16A4 or SLC16A5
   Evidence: PMID 12739169

159. HMR_5018
   (R)-3-hydroxybutanoate [extracellular] + H+ [extracellular] -> (R)-3-hydroxybutanoate [cytosol] + H+ [cytosol]
   Genes: SLC16A6 or SLC16A7 or SLC16A3 or SLC16A1 or SLC16A4 or SLC16A5
   Evidence: PMID 12739169, 18305372

160. HMR_6021
   (R)-3-hydroxybutanoate [cytosol] + pyruvate [extracellular] <-> (R)-3-hydroxybutanoate [extracellular] + pyruvate [cytosol]
   Genes: SLC16A6 or SLC16A7 or SLC16A3 or SLC16A1 or SLC16A4 or SLC16A5
   Evidence: PMID 12739169

161. HMR_6029
   (R)-3-hydroxybutanoate [cytosol] + AKG [extracellular] <-> (R)-3-hydroxybutanoate [extracellular] + AKG [cytosol]
   Genes: SLC16A6 or SLC16A7 or SLC16A3 or SLC16A1 or SLC16A4 or SLC16A5
   Evidence: PMID 12739169

162. HMR_6036
   (R)-3-hydroxybutanoate [cytosol] + acetate [extracellular] <-> (R)-3-hydroxybutanoate [extracellular] + acetate [cytosol]
   Genes: SLC16A6 or SLC16A7 or SLC16A3 or SLC16A1 or SLC16A4 or SLC16A5
   Evidence: PMID 12739169

163. HMR_6041
   (R)-3-hydroxybutanoate [cytosol] + formate [extracellular] <-> (R)-3-hydroxybutanoate [extracellular] + formate [cytosol]
   Genes: SLC16A6 or SLC16A7 or SLC16A3 or SLC16A1 or SLC16A4 or SLC16A5
   Evidence: PMID 12739169

164. HMR_6045
   (R)-3-hydroxybutanoate [cytosol] + propanoate [extracellular] <-> (R)-3-hydroxybutanoate [extracellular] + propanoate [cytosol]
   Genes: SLC16A6 or SLC16A7 or SLC16A3 or SLC16A1 or SLC16A4 or SLC16A5
   Evidence: PMID 12739169

165. HMR_6047
   (R)-3-hydroxybutanoate [cytosol] + acetoacetate [extracellular] <-> (R)-3-hydroxybutanoate [extracellular] + acetoacetate [cytosol]
   Genes: SLC16A6 or SLC16A7 or SLC16A3 or SLC16A1 or SLC16A4 or SLC16A5
   Evidence: PMID 12739169

166. HMR_6050
   (R)-3-hydroxybutanoate [cytosol] + L-lactate [extracellular] <-> (R)-3-hydroxybutanoate [extracellular] + L-lactate [cytosol]
   Genes: SLC16A6 or SLC16A7 or SLC16A3 or SLC16A1 or SLC16A4 or SLC16A5
   Evidence: PMID 12739169

167. HMR_6052
   (R)-3-hydroxybutanoate [cytosol] + butyrate [extracellular] <-> (R)-3-hydroxybutanoate [extracellular] + butyrate [cytosol]
   Genes: SLC16A6 or SLC16A7 or SLC16A3 or SLC16A1 or SLC16A4 or SLC16A5
   Evidence: PMID 12739169

168. HMR_6053
   (R)-3-hydroxybutanoate [cytosol] + retinoate [extracellular] <-> (R)-3-hydroxybutanoate [extracellular] + retinoate [cytosol]
   Genes: SLC16A6 or SLC16A7 or SLC16A3 or SLC16A1 or SLC16A4 or SLC16A5
   Evidence: PMID 12739169

169. HMR_6005
   acetoacetate [cytosol] + retinoate [extracellular] <-> acetoacetate [extracellular] + retinoate [cytosol]
   Genes: SLC16A6 or SLC16A7 or SLC16A3 or SLC16A1 or SLC16A4 or SLC16A5
   Evidence: PMID 12739169

170. HMR_4976
   acetoacetate [extracellular] + H+ [extracellular] -> acetoacetate [cytosol] + H+ [cytosol]
   Genes: SLC16A6 or SLC16A7 or SLC16A3 or SLC16A1 or SLC16A4 or SLC16A5
   Evidence: PMID 12107270, 12739169, 12829793, 17173541, 17245649, 18305372, 18375207, 8476015, 8557697, 9786900

171. HMR_6000
   acetoacetate [cytosol] + pyruvate [extracellular] <-> acetoacetate [extracellular] + pyruvate [cytosol]
   Genes: SLC16A6 or SLC16A7 or SLC16A3 or SLC16A1 or SLC16A4 or SLC16A5
   Evidence: PMID 12739169

172. HMR_6002
   acetoacetate [cytosol] + formate [extracellular] <-> acetoacetate [extracellular] + formate [cytosol]
   Genes: SLC16A6 or SLC16A7 or SLC16A3 or SLC16A1 or SLC16A4 or SLC16A5
   Evidence: PMID 12739169

173. HMR_6003
   acetoacetate [cytosol] + propanoate [extracellular] <-> acetoacetate [extracellular] + propanoate [cytosol]
   Genes: SLC16A6 or SLC16A7 or SLC16A3 or SLC16A1 or SLC16A4 or SLC16A5
   Evidence: PMID 12739169

174. HMR_6004
   acetoacetate [extracellular] + L-lactate [cytosol] <-> acetoacetate [cytosol] + L-lactate [extracellular]
   Genes: SLC16A6 or SLC16A7 or SLC16A3 or SLC16A1 or SLC16A4 or SLC16A5
   Evidence: PMID 12739169

175. HMR_6025
   acetoacetate [extracellular] + AKG [cytosol] <-> acetoacetate [cytosol] + AKG [extracellular]
   Genes: SLC16A6 or SLC16A7 or SLC16A3 or SLC16A1 or SLC16A4 or SLC16A5
   Evidence: PMID 12739169

176. HMR_6046
   acetoacetate [cytosol] + butyrate [extracellular] <-> acetoacetate [extracellular] + butyrate [cytosol]
   Genes: SLC16A6 or SLC16A7 or SLC16A3 or SLC16A1 or SLC16A4 or SLC16A5
   Evidence: PMID 12739169

177. HMR_0155
   butyrate [extracellular] <-> butyrate [cytosol]
   Genes: SLC27A1 or FABP5 or SLC27A4 or FABP6

178. HMR_6019
   butyrate [cytosol] + pyruvate [extracellular] <-> butyrate [extracellular] + pyruvate [cytosol]
   Genes: SLC16A6 or SLC16A7 or SLC16A3 or SLC16A1 or SLC16A4 or SLC16A5
   Evidence: PMID 12739169

179. HMR_6027
   AKG [cytosol] + butyrate [extracellular] <-> AKG [extracellular] + butyrate [cytosol]
   Genes: SLC16A6 or SLC16A7 or SLC16A3 or SLC16A1 or SLC16A4 or SLC16A5
   Evidence: PMID 12739169

180. HMR_5992
   AKG [extracellular] + 3 Na+ [extracellular] -> AKG [cytosol] + 3 Na+ [cytosol]
   Genes: SLC13A3
   Evidence: PMID 12739168, 12915942

181. HMR_6023
   AKG [cytosol] + formate [extracellular] <-> AKG [extracellular] + formate [cytosol]
   Genes: SLC16A6 or SLC16A7 or SLC16A3 or SLC16A1 or SLC16A4 or SLC16A5
   Evidence: PMID 12739169

182. HMR_6024
   AKG [cytosol] + propanoate [extracellular] <-> AKG [extracellular] + propanoate [cytosol]
   Genes: SLC16A6 or SLC16A7 or SLC16A3 or SLC16A1 or SLC16A4 or SLC16A5
   Evidence: PMID 12739169

183. HMR_6026
   AKG [cytosol] + L-lactate [extracellular] <-> AKG [extracellular] + L-lactate [cytosol]
   Genes: SLC16A6 or SLC16A7 or SLC16A3 or SLC16A1 or SLC16A4 or SLC16A5
   Evidence: PMID 12739169

184. HMR_6028
   AKG [cytosol] + retinoate [extracellular] <-> AKG [extracellular] + retinoate [cytosol]
   Genes: SLC16A6 or SLC16A7 or SLC16A3 or SLC16A1 or SLC16A4 or SLC16A5
   Evidence: PMID 12739169

185. HMR_6020
   pyruvate [cytosol] + retinoate [extracellular] <-> pyruvate [extracellular] + retinoate [cytosol]
   Genes: SLC16A6 or SLC16A7 or SLC16A3 or SLC16A1 or SLC16A4 or SLC16A5
   Evidence: PMID 12739169

186. HMR_4928
   H+ [extracellular] + pyruvate [extracellular] -> H+ [cytosol] + pyruvate [cytosol]
   Genes: SLC16A6 or SLC16A7 or SLC16A3 or SLC16A1 or SLC16A4 or SLC16A5
   Evidence: PMID 12739169, 18305372

187. HMR_6015
   acetate [cytosol] + pyruvate [extracellular] <-> acetate [extracellular] + pyruvate [cytosol]
   Genes: SLC16A6 or SLC16A7 or SLC16A3 or SLC16A1 or SLC16A4 or SLC16A5
   Evidence: PMID 12739169

188. HMR_6031
   acetate [cytosol] + formate [extracellular] <-> acetate [extracellular] + formate [cytosol]
   Genes: SLC16A6 or SLC16A7 or SLC16A3 or SLC16A1 or SLC16A4 or SLC16A5
   Evidence: PMID 12739169

189. HMR_6032
   acetate [cytosol] + propanoate [extracellular] <-> acetate [extracellular] + propanoate [cytosol]
   Genes: SLC16A6 or SLC16A7 or SLC16A3 or SLC16A1 or SLC16A4 or SLC16A5
   Evidence: PMID 12739169

190. HMR_6033
   acetate [extracellular] + L-lactate [cytosol] <-> acetate [cytosol] + L-lactate [extracellular]
   Genes: SLC16A6 or SLC16A7 or SLC16A3 or SLC16A1 or SLC16A4 or SLC16A5
   Evidence: PMID 12739169

191. HMR_6034
   acetate [cytosol] + butyrate [extracellular] <-> acetate [extracellular] + butyrate [cytosol]
   Genes: SLC16A6 or SLC16A7 or SLC16A3 or SLC16A1 or SLC16A4 or SLC16A5
   Evidence: PMID 12739169

192. HMR_6035
   acetate [cytosol] + retinoate [extracellular] <-> acetate [extracellular] + retinoate [cytosol]
   Genes: SLC16A6 or SLC16A7 or SLC16A3 or SLC16A1 or SLC16A4 or SLC16A5
   Evidence: PMID 12739169

193. HMR_6040
   formate [cytosol] + retinoate [extracellular] <-> formate [extracellular] + retinoate [cytosol]
   Genes: SLC16A6 or SLC16A7 or SLC16A3 or SLC16A1 or SLC16A4 or SLC16A5
   Evidence: PMID 12739169

194. HMR_6016
   formate [cytosol] + pyruvate [extracellular] <-> formate [extracellular] + pyruvate [cytosol]
   Genes: SLC16A6 or SLC16A7 or SLC16A3 or SLC16A1 or SLC16A4 or SLC16A5
   Evidence: PMID 12739169

195. HMR_6037
   formate [cytosol] + propanoate [extracellular] <-> formate [extracellular] + propanoate [cytosol]
   Genes: SLC16A6 or SLC16A7 or SLC16A3 or SLC16A1 or SLC16A4 or SLC16A5
   Evidence: PMID 12739169

196. HMR_6038
   formate [extracellular] + L-lactate [cytosol] <-> formate [cytosol] + L-lactate [extracellular]
   Genes: SLC16A6 or SLC16A7 or SLC16A3 or SLC16A1 or SLC16A4 or SLC16A5
   Evidence: PMID 12739169

197. HMR_6039
   butyrate [cytosol] + formate [extracellular] <-> butyrate [extracellular] + formate [cytosol]
   Genes: SLC16A6 or SLC16A7 or SLC16A3 or SLC16A1 or SLC16A4 or SLC16A5
   Evidence: PMID 12739169

198. HMR_6043
   butyrate [cytosol] + propanoate [extracellular] <-> butyrate [extracellular] + propanoate [cytosol]
   Genes: SLC16A6 or SLC16A7 or SLC16A3 or SLC16A1 or SLC16A4 or SLC16A5
   Evidence: PMID 12739169

Subsystem: Transport reactions